Nucleotides in an organism or community that the file does not name
Subsystem of SRR9206002.asm1 (Gibbons-Lab/2021_microbiome_course_data), a genome-scale metabolic model of an organism or community that the file does not name. It holds 4 reactions and 3 genes.
The model file names no subsystems; reactions are grouped by the subsystem or pathway that their identifiers have in BiGG, VMH, KEGG or MetaCyc, so a group may be only a fragment of its pathway.

reaction | equation | compartment | EC | gene rule | PMID
Adenylate kinase (d form) | DAMP + DATP <=> 2 DADP | cytosol | - | k141_7_46 | -
Adenylate kinase | CMP + CTP <=> 2 CDP | cytosol | - | k141_7_46 | -
Adenylate kinase | CTP + DCMP <=> CDP + DCDP | cytosol | - | k141_7_46 | -
Sulfate adenylyltransferase | ATP + H+ + Sulfate => Adenosine 5'-phosphosulfate + Diphosphate | cytosol | 2.7.7.4 | k141_29_77 and k141_29_78 | -